One subsystem of EMBL GEMs Butyricimonas synergistica DSM 23225, a genome-scale metabolic model of Butyricimonas synergistica DSM 23225: 4 reactions and 3 genes.
The model file names no subsystems; reactions are grouped by the subsystem or pathway that their identifiers have in BiGG, VMH, KEGG or MetaCyc, so a group may be only a fragment of its pathway.

reaction | equation | compartment | EC | gene rule | PMID
Allantoinase | Allantoin + H2O => Allantoate + H+ | cytosol | 3.5.2.5 | WP_018337085.1 | -
Carbamate kinase | ATP + CO2 + Ammonium <=> ADP + Carbamoyl phosphate + 2 H+ | cytosol | 2.7.2.2 | WP_018338286.1 | -
GLYCL 2 | CO2 + 5,10-Methylenetetrahydrofolate + NADH + Ammonium => Glycine + NAD+ + 5,6,7,8-Tetrahydrofolate | cytosol | 2.1.2.10 | WP_026207908.1 | -
Ureidoglycolate hydrolase | 2 H+ + H2O + (-)-Ureidoglycolate => CO2 + Glyoxylate + 2 Ammonium | cytosol | 3.5.3.19 | - | -

Subsystem: Nitrogen metabolism